AGORA2 Staphylococcus aureus subsp aureus ATCC 51811: Pyruvate metabolism
Organism: Staphylococcus aureus subsp aureus ATCC 51811
22 reactions and 27 genes.

1. aldehyde dehydrogenase (aminoacetaldehyde, nad[c]) (AACGLYDH), EC 1.2.1.3
   Aminoacetaldehyde + H2O + NAD+ <-> Glycine + 2 H+ + NADH  (cytosol)
   Genes: HMPREF0782_RS15425 or HMPREF0782_RS16040

2. acetoin dehydrogenase (ACTD), EC 1.1.1.5
   (R)-Acetoin + NAD+ -> Diacetyl + H+ + NADH  (cytosol)
   Genes: HMPREF0782_RS12165

3. 2-Oxogluterate synthase (AKGS), EC 1.2.4.2, 1.8.1.4, 2.3.1.61
   CO2 + NADH + Succinyl-CoA -> 2-Oxoglutarate + CoA + NAD+  (cytosol)
   Genes: HMPREF0782_RS06545 or HMPREF0782_RS06550

4. alcohol dehydrogenase (glycerol) (ALCD19), EC 1.1.1.1
   D-Glyceraldehyde + H+ + NADH <-> Glycerol + NAD+  (cytosol)
   Genes: HMPREF0782_RS12045 or HMPREF0782_RS12640 or HMPREF0782_RS10040

5. Dihydroxyacetone phosphotransferase (DHAPT), EC 2.7.1.121
   glycerone + Phosphoenolpyruvate -> Dihydroxyacetone phosphate + Pyruvate  (cytosol)
   Genes: HMPREF0782_RS09835 or HMPREF0782_RS09835 or HMPREF0782_RS09840 or HMPREF0782_RS09845

6. D-Lactate Dehydrogenase (LDH_D), EC 1.1.1.28
   D-lactate + NAD+ <-> H+ + NADH + Pyruvate  (cytosol)
   Genes: HMPREF0782_RS13470 or HMPREF0782_RS13290

7. pyruvate formate lyase (PFL), EC 2.3.1.54
   CoA + Pyruvate -> Acetyl-CoA + Formate  (cytosol)
   Genes: HMPREF0782_RS11665 or HMPREF0782_RS11660

8. acetaldehyde dehydrogenase (acetylating) (ACALD), EC 1.2.1.10
   Acetaldehyde + CoA + NAD+ <-> Acetyl-CoA + H+ + NADH  (cytosol)
   Genes: HMPREF0782_RS12045

9. Acetyl-CoA:carbon-dioxide ligase (ADP-forming) (ACCOACL), EC 6.4.1.2
   Acetyl-CoA + Carboxybiotin-carboxyl-carrier protein -> Holocarboxylase (biotin covalent bound to Lys residue of apoC) + Malonyl-CoA  (cytosol)
   Genes: HMPREF0782_RS04920 and HMPREF0782_RS04925

10. phosphotransacetylase (PTAr), EC 2.3.1.8
   Acetyl-CoA + phosphate <-> Acetyl phosphate + CoA  (cytosol)
   Genes: HMPREF0782_RS10170

11. acetate kinase (ACKr), EC 2.7.2.1
   Acetate + ATP <-> Acetyl phosphate + ADP  (cytosol)
   Genes: HMPREF0782_RS04865

12. acylphosphatase (2) (ACYP_2), EC 3.6.1.7
   Acetyl phosphate + H2O -> Acetate + H+ + phosphate  (cytosol)
   Genes: HMPREF0782_RS06585

13. pyruvate oxidase (POX), EC 1.2.2.2
   H2O + Pyruvate + Ubiquinone-8 -> Acetate + CO2 + Ubiquinol-8  (cytosol)
   Genes: HMPREF0782_RS13395 or HMPREF0782_RS13395

14. pyruvate decarboxylase (PYRDC), EC 4.1.1.1
   H+ + Pyruvate -> Acetaldehyde + CO2  (cytosol)
   Genes: HMPREF0782_RS11850

15. Hydroxyacylglutathione Hydrolase (GLYOX), EC 3.1.2.6
   H2O + (R)-S-lactoylglutathionate(1-) -> Reduced glutathione + H+ + D-lactate  (cytosol)
   Genes: HMPREF0782_RS05630

16. D-Lactate dehydrogenase irreversible (D_LACD), EC 1.1.2.4, 1.1.2.5
   2 Ferricytochrome c + D-lactate -> 2 Ferrocytochrome C + 2 H+ + Pyruvate  (cytosol)
   Genes: HMPREF0782_RS13290 or HMPREF0782_RS13470

17. D-lactate dehydrogenase (LDH_D2), EC 1.1.2.4
   D-lactate + Ubiquinone-8 -> Pyruvate + Ubiquinol-8  (cytosol)
   Genes: HMPREF0782_RS13290 or HMPREF0782_RS13470

18. Lactaldehyde Dehydrogenase (LCADi), EC 1.2.1.22
   H2O + (S)-lactaldehyde + NAD+ -> 2 H+ + L-lactate + NADH  (cytosol)
   Genes: HMPREF0782_RS11950

19. L-Lactate dehydrogenase, irreversible (L_LACD)
   2 Ferricytochrome c + L-lactate -> 2 Ferrocytochrome C + 2 H+ + Pyruvate  (cytosol)
   Genes: HMPREF0782_RS13085 or HMPREF0782_RS11590

20. L-Lactate dehydrogenase (ubiquinone) (L_LACD2), EC 1.1.2.3
   L-lactate + Ubiquinone-8 -> Pyruvate + Ubiquinol-8  (cytosol)
   Genes: HMPREF0782_RS13085 or HMPREF0782_RS11590

21. L-Lactate dehydrogenase (menaquinone) (L_LACD3), EC 1.1.2.3
   L-lactate + Menaquinone 8 -> Menaquinol 8 + Pyruvate  (cytosol)
   Genes: HMPREF0782_RS13085 or HMPREF0782_RS11590

22. Malic Enzyme (NADP) (ME2), EC 1.1.1.40
   L-malate + NADP+ -> CO2 + NADPH + Pyruvate  (cytosol)
   Genes: HMPREF0782_RS04915

Genes: HMPREF0782_RS15425, HMPREF0782_RS16040, HMPREF0782_RS12045, HMPREF0782_RS04920, HMPREF0782_RS04925, HMPREF0782_RS04865, HMPREF0782_RS12165, HMPREF0782_RS06585, HMPREF0782_RS06545, HMPREF0782_RS06550, HMPREF0782_RS12640, HMPREF0782_RS10040, HMPREF0782_RS09835, HMPREF0782_RS09840, HMPREF0782_RS09845, HMPREF0782_RS13290, HMPREF0782_RS13470, HMPREF0782_RS05630, HMPREF0782_RS11950, HMPREF0782_RS13085, HMPREF0782_RS11590, HMPREF0782_RS04915, HMPREF0782_RS11665, HMPREF0782_RS11660, HMPREF0782_RS13395, HMPREF0782_RS10170, HMPREF0782_RS11850